AGORA2 Escherichia coli KTE53: Aminobenzoate degradation
Organism: Escherichia coli KTE53
4 reactions and 7 genes.

1. 4 hydroxybenzoate carboxy lyase phenol forming
   4-hydroxybenzoate + proton <=> Carbon dioxide + Phenol  (cytosol)
   Genes: A1SE_RS23055

2. 4-Nitrophenyl phosphate phosphohydrolase, EC 3.1.3.1, 3.1.3.2, 3.1.3.41
   4-nitrophenyl phosphate(2-) + Water => proton + hydrogenphosphate + 4-Hydroxynitrobenzene, p-Nitrophenol  (cytosol)
   Genes: (A1SE_RS18725 or WP_001180884.1 or WP_001304842.1) or WP_000114254.1

3. ATP:anthranilate N-adenylyltransferase
   anthranilate + ATP <=> N-Adenylylanthranilate + Diphosphate  (cytosol)
   Genes: A1SE_RS20995

4. Acylamide aminohydrolase, EC 3.5.1.4
   Benzamide + Water => benzoate + Ammonium  (cytosol)
   Genes: A1SE_RS19245

Genes: A1SE_RS23055, A1SE_RS18725, WP_001180884.1, WP_001304842.1, WP_000114254.1, A1SE_RS20995, A1SE_RS19245